iGC535_Pyruvate (abzuniga22/gem3): Peptidoglycan Biosynthesis
Organism: Nitrosomonas europaea
8 reactions and 8 genes.

reaction | equation | compartment | EC | gene rule | PMID
D-alanine-D-alanine ligase (reversible) | 2 D-Alanine + ATP <=> ADP + D-Alanyl-D-alanine + H+ + Phosphate | cytosol | 6.3.2.4 | ALW85_RS05185 | -
UDP-N-acetylmuramoyl-L-alanyl-D-glutamyl-meso-2,6-diaminopimeloyl-D-alanyl-D-alanine synthetase | D-Alanyl-D-alanine + ATP + UDP-N-acetylmuramoyl-L-alanyl-D-gamma-glutamyl-meso-2,6-diaminopimelate => ADP + H+ + Phosphate + UDP-N-acetylmuramoyl-L-alanyl-D-glutamyl-meso-2,6-diaminopimeloyl-D-alanyl-D-alanine | cytosol | 6.3.2.10 | ALW85_RS05150 | -
UDP-N-acetylglucosamine 1-carboxyvinyltransferase | Phosphoenolpyruvate + UDP-N-acetyl-D-glucosamine => Phosphate + UDP-N-acetyl-3-O-(1-carboxyvinyl)-D-glucosamine | cytosol | 2.5.1.7 | ALW85_RS09650 | -
UDP-N-acetylenolpyruvoylglucosamine reductase | H+ + NADPH + UDP-N-acetyl-3-O-(1-carboxyvinyl)-D-glucosamine => NADP+ + UDP-N-acetylmuramate | cytosol | 1.3.1.98 | ALW85_RS05180 | -
UDP-N-acetylmuramoyl-L-alanine synthetase | L-Alanine + ATP + UDP-N-acetylmuramate => ADP + H+ + Phosphate + UDP-N-acetylmuramoyl-L-alanine | cytosol | 6.3.2.8 | ALW85_RS05175 | -
UDP-N-acetylmuramoyl-L-alanyl-D-glutamate synthetase | ATP + D-Glutamate + UDP-N-acetylmuramoyl-L-alanine => ADP + H+ + Phosphate + UDP-N-acetylmuramoyl-L-alanyl-D-glutamate | cytosol | 6.3.2.9 | ALW85_RS05160 | -
UDP-N-acetylmuramoyl-L-alanyl-D-glutamyl-meso-2,6-diaminopimelate synthetase | Meso-2,6-Diaminoheptanedioate + ATP + UDP-N-acetylmuramoyl-L-alanyl-D-glutamate => ADP + H+ + Phosphate + UDP-N-acetylmuramoyl-L-alanyl-D-gamma-glutamyl-meso-2,6-diaminopimelate | cytosol | 6.3.2.13 | ALW85_RS05145 | -
Undecaprenyl-diphosphatase | H2O + Undecaprenyl diphosphate => H+ + Phosphate + Undecaprenyl phosphate | cytosol | - | ALW85_RS00215 | -